De Novo Triacylglycerol Biosynthesis TG(15:0/18:1(9Z)/22:2(13Z,16Z)) (SMP0064884, PW065894)

Organism: Mus musculus
Category: Metabolic

Summary
A triglyceride (TG, triacylglycerol, TAG, or triacylglyceride) is an ester derived from glycerol and three fatty acids. Triglycerides are the main constituents of body fat in humans and other animals, as well as vegetable fat. They are also present in the blood to enable the bidirectional transference of adipose fat and blood glucose from the liver, and are a major component of human skin oils (Wikipedia). De novo biosynthesis of triglycerides is also known as the phosphatidic acid pathway, and it is mainly associated with the liver and adipose tissue. All membrane-localized enzymes are coloured dark green in the image. First, dihydroxyacetone phosphate (or glycerone phosphate) from glycolysis is used by the cytosolic enzyme glycerol-3-phosphate dehydrogenase [NAD(+)] to synthesize sn-glycerol 3-phosphate. Second, the mitochondrial outer membrane enzyme glycerol-3-phosphate acyltransferase esterifies an acyl-group to the sn-1 position of sn-glycerol 3-phosphate to form 1-acyl-sn-glycerol 3-phosphate (lysophosphatidic acid or LPA). The next three steps are localized to the endoplasmic reticulum membrane. The enzyme 1-acyl-sn-glycerol-3-phosphate acyltransferase converts LPA into phosphatidic acid (1,2-diacyl-sn-glycerol 3-phosphate) by esterifying an acyl-group to the sn-2 position of the glycerol backbone. Next, magnesium-dependent phosphatidate phosphatase catalyzes the conversion of phosphatidic acid into diacylglycerol. Last, the enzyme diacylglycerol O-acyltransferase synthesizes triacylglycerol from diacylglycerol and a fatty acyl-CoA.

Proteins
Diacylglycerol O-acyltransferase 1 (Dgat1, Q9Z2A7); Glycerol-3-phosphate acyltransferase 1, mitochondrial (Gpam, Q61586); Phosphatidate phosphatase LPIN1 (Lpin1, Q91ZP3); 1-acyl-sn-glycerol-3-phosphate acyltransferase beta (Agpat2, Q8K3K7); Glycerol-3-phosphate dehydrogenase [NAD(+)], cytoplasmic (Gpd1, P13707)

Metabolites
Coenzyme A; DG(15:0/18:1(9Z)/0:0); Dihydroxyacetone phosphate; Docosadienoyl-CoA; Glycerol 3-phosphate; Hydrogen Ion; LPA(15:0/0:0); NAD; NADH; Oleoyl-CoA; PA(15:0/18:1(9Z)); Pentadecanoyl-CoA; Phosphate; TG(15:0/18:1(9Z)/22:2(13Z,16Z)); Water

Reactions and transport
1. NADH + Dihydroxyacetone phosphate + Hydrogen Ion => NAD + Glycerol 3-phosphate; catalyst: Glycerol-3-phosphate dehydrogenase [NAD(+)], cytoplasmic (Gpd1)
2. Pentadecanoyl-CoA + Glycerol 3-phosphate => Coenzyme A + LPA(15:0/0:0); catalyst: Glycerol-3-phosphate acyltransferase 1, mitochondrial (Gpam)
3. Transport: LPA(15:0/0:0) [Mitochondrial Outer Membrane] => LPA(15:0/0:0) [Endoplasmic Reticulum Membrane]
4. Oleoyl-CoA + LPA(15:0/0:0) => Coenzyme A + PA(15:0/18:1(9Z)); catalyst: 1-acyl-sn-glycerol-3-phosphate acyltransferase beta (Agpat2)
5. Water + PA(15:0/18:1(9Z)) => DG(15:0/18:1(9Z)/0:0) + Phosphate; catalyst: Phosphatidate phosphatase LPIN1 (Lpin1)
6. DG(15:0/18:1(9Z)/0:0) + Docosadienoyl-CoA => Coenzyme A + TG(15:0/18:1(9Z)/22:2(13Z,16Z)); catalyst: Diacylglycerol O-acyltransferase 1 (Dgat1)

Linked pathways
Glycolysis via Dihydroxyacetone phosphate